# Fatty acid metabolism - Tsukamurella paurometabola
KEGG pathway tpr01212
Organism: Tsukamurella paurometabola (Prokaryotes > Bacteria > Actinomycetota > Tsukamurella)
The steps and any description are KEGG's general ones. This genome's genes are matched to them by orthology.
Class: Pathway map

[Fatty acid biosynthesis, elongation (module M00083, complete in this genome)]
Step 1: Acetyl-[acyl-carrier protein] + Malonyl-[acyl-carrier protein] => Acetoacetyl-[acp]. Acetyl-[acyl-carrier protein] + Malonyl-[acyl-carrier protein] <=> Acetoacetyl-[acp] + CO2 + Acyl-carrier protein (R04355, EC 2.3.1.-). Catalysed by fatty acid synthase, bacteria type: Tpau_1315.
Step 2: Acetoacetyl-[acp] => (3R)-3-Hydroxybutanoyl-[acyl-carrier protein]. (3R)-3-Hydroxybutanoyl-[acyl-carrier protein] + NADP+ <=> Acetoacetyl-[acp] + NADPH + H+ (R04533, EC 1.1.1.100, 2.3.1.-). Catalysed by 3-oxoacyl-[acyl-carrier protein] reductase: Tpau_0427, Tpau_1857, Tpau_2230, Tpau_2701; fatty acid synthase, bacteria type: Tpau_1315.
Step 3: (3R)-3-Hydroxybutanoyl-[acyl-carrier protein] => But-2-enoyl-[acyl-carrier protein]. (3R)-3-Hydroxybutanoyl-[acyl-carrier protein] <=> But-2-enoyl-[acyl-carrier protein] + H2O (R04428, EC 2.3.1.-). Catalysed by fatty acid synthase, bacteria type: Tpau_1315.
Step 4: But-2-enoyl-[acyl-carrier protein] => Butyryl-[acp]. Butyryl-[acp] + NAD+ <=> But-2-enoyl-[acyl-carrier protein] + NADH + H+ (R04429, EC 2.3.1.-). Catalysed by fatty acid synthase, bacteria type: Tpau_1315.
Step 5: Butyryl-[acp] + Malonyl-[acyl-carrier protein] => 3-Oxohexanoyl-[acp]. Butyryl-[acp] + Malonyl-[acyl-carrier protein] <=> 3-Oxohexanoyl-[acp] + CO2 + Acyl-carrier protein (R04952, EC 2.3.1.-). Catalysed by fatty acid synthase, bacteria type: Tpau_1315.
Step 6: 3-Oxohexanoyl-[acp] => (3R)-3-Hydroxyhexanoyl-[acyl-carrier protein]. (3R)-3-Hydroxyhexanoyl-[acyl-carrier protein] + NADP+ <=> 3-Oxohexanoyl-[acp] + NADPH + H+ (R04953, EC 1.1.1.100, 2.3.1.-). Catalysed by 3-oxoacyl-[acyl-carrier protein] reductase: Tpau_0427, Tpau_1857, Tpau_2230, Tpau_2701; fatty acid synthase, bacteria type: Tpau_1315.
Step 7: (3R)-3-Hydroxyhexanoyl-[acyl-carrier protein] => trans-Hex-2-enoyl-[acp]. (3R)-3-Hydroxyhexanoyl-[acyl-carrier protein] <=> trans-Hex-2-enoyl-[acp] + H2O (R04954, EC 2.3.1.-). Catalysed by fatty acid synthase, bacteria type: Tpau_1315.
Step 8: trans-Hex-2-enoyl-[acp] => Hexanoyl-[acp]. Hexanoyl-[acp] + NAD+ <=> trans-Hex-2-enoyl-[acp] + NADH + H+ (R04955, EC 2.3.1.-). Catalysed by fatty acid synthase, bacteria type: Tpau_1315.
Step 9: Hexanoyl-[acp] + Malonyl-[acyl-carrier protein] => 3-Oxooctanoyl-[acp]. Hexanoyl-[acp] + Malonyl-[acyl-carrier protein] <=> 3-Oxooctanoyl-[acp] + CO2 + Acyl-carrier protein (R04957, EC 2.3.1.-). Catalysed by fatty acid synthase, bacteria type: Tpau_1315.
Step 10: 3-Oxooctanoyl-[acp] => (3R)-3-Hydroxyoctanoyl-[acyl-carrier protein]. (3R)-3-Hydroxyoctanoyl-[acyl-carrier protein] + NADP+ <=> 3-Oxooctanoyl-[acp] + NADPH + H+ (R04536, EC 1.1.1.100, 2.3.1.-). Catalysed by 3-oxoacyl-[acyl-carrier protein] reductase: Tpau_0427, Tpau_1857, Tpau_2230, Tpau_2701; fatty acid synthase, bacteria type: Tpau_1315.
Step 11: (3R)-3-Hydroxyoctanoyl-[acyl-carrier protein] => trans-Oct-2-enoyl-[acp]. (3R)-3-Hydroxyoctanoyl-[acyl-carrier protein] <=> trans-Oct-2-enoyl-[acp] + H2O (R04537, EC 2.3.1.-). Catalysed by fatty acid synthase, bacteria type: Tpau_1315.
Step 12: trans-Oct-2-enoyl-[acp] => Octanoyl-[acp]. Octanoyl-[acp] + NAD+ <=> trans-Oct-2-enoyl-[acp] + NADH + H+ (R04958, EC 2.3.1.-). Catalysed by fatty acid synthase, bacteria type: Tpau_1315.
Step 13: Octanoyl-[acp] + Malonyl-[acyl-carrier protein] => 3-Oxodecanoyl-[acp]. Octanoyl-[acp] + Malonyl-[acyl-carrier protein] <=> 3-Oxodecanoyl-[acp] + CO2 + Acyl-carrier protein (R04960, EC 2.3.1.-). Catalysed by fatty acid synthase, bacteria type: Tpau_1315.
Step 14: 3-Oxodecanoyl-[acp] => (3R)-3-Hydroxydecanoyl-[acyl-carrier protein]. (3R)-3-Hydroxydecanoyl-[acyl-carrier protein] + NADP+ <=> 3-Oxodecanoyl-[acp] + NADPH (R04534, EC 1.1.1.100, 2.3.1.-). Catalysed by 3-oxoacyl-[acyl-carrier protein] reductase: Tpau_0427, Tpau_1857, Tpau_2230, Tpau_2701; fatty acid synthase, bacteria type: Tpau_1315.
Step 15: (3R)-3-Hydroxydecanoyl-[acyl-carrier protein] => trans-Dec-2-enoyl-[acp]. (3R)-3-Hydroxydecanoyl-[acyl-carrier protein] <=> trans-Dec-2-enoyl-[acp] + H2O (R04535, EC 2.3.1.-). Catalysed by fatty acid synthase, bacteria type: Tpau_1315.
Step 16: trans-Dec-2-enoyl-[acp] => Decanoyl-[acp]. Decanoyl-[acp] + NAD+ <=> trans-Dec-2-enoyl-[acp] + NADH + H+ (R04961, EC 2.3.1.-). Catalysed by fatty acid synthase, bacteria type: Tpau_1315.
Step 17: Decanoyl-[acp] + Malonyl-[acyl-carrier protein] => 3-Oxododecanoyl-[acp]. Decanoyl-[acp] + Malonyl-[acyl-carrier protein] <=> 3-Oxododecanoyl-[acp] + CO2 + Acyl-carrier protein (R04963, EC 2.3.1.-). Catalysed by fatty acid synthase, bacteria type: Tpau_1315.
Step 18: 3-Oxododecanoyl-[acp] => (3R)-3-Hydroxydodecanoyl-[acyl-carrier protein]. (3R)-3-Hydroxydodecanoyl-[acyl-carrier protein] + NADP+ <=> 3-Oxododecanoyl-[acp] + NADPH + H+ (R04964, EC 1.1.1.100, 2.3.1.-). Catalysed by 3-oxoacyl-[acyl-carrier protein] reductase: Tpau_0427, Tpau_1857, Tpau_2230, Tpau_2701; fatty acid synthase, bacteria type: Tpau_1315.
Step 19: (3R)-3-Hydroxydodecanoyl-[acyl-carrier protein] => trans-Dodec-2-enoyl-[acp]. (3R)-3-Hydroxydodecanoyl-[acyl-carrier protein] <=> trans-Dodec-2-enoyl-[acp] + H2O (R04965, EC 2.3.1.-). Catalysed by fatty acid synthase, bacteria type: Tpau_1315.
Step 20: trans-Dodec-2-enoyl-[acp] => Dodecanoyl-[acyl-carrier protein]. Dodecanoyl-[acyl-carrier protein] + NAD+ <=> trans-Dodec-2-enoyl-[acp] + NADH + H+ (R04724, EC 2.3.1.-). Catalysed by fatty acid synthase, bacteria type: Tpau_1315.
Step 21: Dodecanoyl-[acyl-carrier protein] + Malonyl-[acyl-carrier protein] => 3-Oxotetradecanoyl-[acp]. Dodecanoyl-[acyl-carrier protein] + Malonyl-[acyl-carrier protein] <=> 3-Oxotetradecanoyl-[acp] + CO2 + Acyl-carrier protein (R04726, EC 2.3.1.-). Catalysed by fatty acid synthase, bacteria type: Tpau_1315.
Step 22: 3-Oxotetradecanoyl-[acp] => (3R)-3-Hydroxytetradecanoyl-[acyl-carrier protein]. (3R)-3-Hydroxytetradecanoyl-[acyl-carrier protein] + NADP+ <=> 3-Oxotetradecanoyl-[acp] + NADPH + H+ (R04566, EC 1.1.1.100, 2.3.1.-). Catalysed by 3-oxoacyl-[acyl-carrier protein] reductase: Tpau_0427, Tpau_1857, Tpau_2230, Tpau_2701; fatty acid synthase, bacteria type: Tpau_1315.
Step 23: (3R)-3-Hydroxytetradecanoyl-[acyl-carrier protein] => trans-Tetradec-2-enoyl-[acp]. (3R)-3-Hydroxytetradecanoyl-[acyl-carrier protein] <=> trans-Tetradec-2-enoyl-[acp] + H2O (R04568, EC 2.3.1.-). Catalysed by fatty acid synthase, bacteria type: Tpau_1315.
Step 24: trans-Tetradec-2-enoyl-[acp] => Tetradecanoyl-[acp]. Tetradecanoyl-[acp] + NAD+ <=> trans-Tetradec-2-enoyl-[acp] + NADH + H+ (R04966, EC 2.3.1.-). Catalysed by fatty acid synthase, bacteria type: Tpau_1315.
Step 25: Tetradecanoyl-[acp] + Malonyl-[acyl-carrier protein] => 3-Oxohexadecanoyl-[acp]. Tetradecanoyl-[acp] + Malonyl-[acyl-carrier protein] <=> 3-Oxohexadecanoyl-[acp] + CO2 + Acyl-carrier protein (R04968, EC 2.3.1.-). Catalysed by fatty acid synthase, bacteria type: Tpau_1315.
Step 26: 3-Oxohexadecanoyl-[acp] => (3R)-3-Hydroxypalmitoyl-[acyl-carrier protein]. (3R)-3-Hydroxypalmitoyl-[acyl-carrier protein] + NADP+ <=> 3-Oxohexadecanoyl-[acp] + NADPH + H+ (R04543, EC 1.1.1.100, 2.3.1.-). Catalysed by 3-oxoacyl-[acyl-carrier protein] reductase: Tpau_0427, Tpau_1857, Tpau_2230, Tpau_2701; fatty acid synthase, bacteria type: Tpau_1315.
Step 27: (3R)-3-Hydroxypalmitoyl-[acyl-carrier protein] => trans-Hexadec-2-enoyl-[acp]. (3R)-3-Hydroxypalmitoyl-[acyl-carrier protein] <=> trans-Hexadec-2-enoyl-[acp] + H2O (R04544, EC 2.3.1.-). Catalysed by fatty acid synthase, bacteria type: Tpau_1315.
Step 28: trans-Hexadec-2-enoyl-[acp] => Hexadecanoyl-[acp]. Hexadecanoyl-[acp] + NAD+ <=> trans-Hexadec-2-enoyl-[acp] + NADH + H+ (R04969, EC 2.3.1.-). Catalysed by fatty acid synthase, bacteria type: Tpau_1315.

[beta-Oxidation (module M00087, complete in this genome)]
Step 1: Palmitoyl-CoA => trans-Hexadec-2-enoyl-CoA. Palmitoyl-CoA + FAD <=> trans-Hexadec-2-enoyl-CoA + FADH2 (R01279, EC 1.3.3.6, 1.3.8.7, 1.3.8.8). Catalysed by acyl-CoA oxidase: Tpau_0678; acyl-CoA dehydrogenase: Tpau_1860, Tpau_2682, Tpau_2827, Tpau_3029, Tpau_4117; long-chain-acyl-CoA dehydrogenase: Tpau_1850, Tpau_2533.
Step 2: trans-Hexadec-2-enoyl-CoA <=> (S)-3-Hydroxyhexadecanoyl-CoA. (S)-3-Hydroxyhexadecanoyl-CoA <=> trans-Hexadec-2-enoyl-CoA + H2O (R04738, EC 4.2.1.17). Catalysed by enoyl-CoA hydratase: Tpau_2936; 3-hydroxyacyl-CoA dehydrogenase / enoyl-CoA hydratase / 3-hydroxybutyryl-CoA epimerase: Tpau_0342, Tpau_4183.
Step 3: (S)-3-Hydroxyhexadecanoyl-CoA <=> 3-Oxopalmitoyl-CoA. (S)-3-Hydroxyhexadecanoyl-CoA + NAD+ <=> 3-Oxopalmitoyl-CoA + NADH + H+ (R04737, EC 1.1.1.35). Catalysed by 3-hydroxyacyl-CoA dehydrogenase / enoyl-CoA hydratase / 3-hydroxybutyryl-CoA epimerase: Tpau_0342, Tpau_4183.
Step 4: 3-Oxopalmitoyl-CoA <=> Tetradecanoyl-CoA + Acetyl-CoA. Tetradecanoyl-CoA + Acetyl-CoA <=> CoA + 3-Oxopalmitoyl-CoA (R03991, EC 2.3.1.16). Catalysed by acetyl-CoA acyltransferase: Tpau_0775, Tpau_3822, Tpau_3832.
Step 5: Tetradecanoyl-CoA => trans-Tetradec-2-enoyl-CoA. Tetradecanoyl-CoA + FAD <=> trans-Tetradec-2-enoyl-CoA + FADH2 (R03990, EC 1.3.3.6, 1.3.8.7, 1.3.8.8). Catalysed by acyl-CoA oxidase: Tpau_0678; acyl-CoA dehydrogenase: Tpau_1860, Tpau_2682, Tpau_2827, Tpau_3029, Tpau_4117; long-chain-acyl-CoA dehydrogenase: Tpau_1850, Tpau_2533.
Step 6: trans-Tetradec-2-enoyl-CoA <=> (S)-3-Hydroxytetradecanoyl-CoA. (S)-3-Hydroxytetradecanoyl-CoA <=> trans-Tetradec-2-enoyl-CoA + H2O (R04740, EC 4.2.1.17). Catalysed by enoyl-CoA hydratase: Tpau_2936; 3-hydroxyacyl-CoA dehydrogenase / enoyl-CoA hydratase / 3-hydroxybutyryl-CoA epimerase: Tpau_0342, Tpau_4183.
Step 7: (S)-3-Hydroxytetradecanoyl-CoA <=> 3-Oxotetradecanoyl-CoA. (S)-3-Hydroxytetradecanoyl-CoA + NAD+ <=> 3-Oxotetradecanoyl-CoA + NADH (R04739, EC 1.1.1.35). Catalysed by 3-hydroxyacyl-CoA dehydrogenase / enoyl-CoA hydratase / 3-hydroxybutyryl-CoA epimerase: Tpau_0342, Tpau_4183.
Step 8: 3-Oxotetradecanoyl-CoA <=> Lauroyl-CoA + Acetyl-CoA. Lauroyl-CoA + Acetyl-CoA <=> CoA + 3-Oxotetradecanoyl-CoA (R03858, EC 2.3.1.16). Catalysed by acetyl-CoA acyltransferase: Tpau_0775, Tpau_3822, Tpau_3832.
Step 9: Lauroyl-CoA => 2-trans-Dodecenoyl-CoA. Lauroyl-CoA + FAD <=> 2-trans-Dodecenoyl-CoA + FADH2 (R03857, EC 1.3.3.6, 1.3.8.7, 1.3.8.8). Catalysed by acyl-CoA oxidase: Tpau_0678; acyl-CoA dehydrogenase: Tpau_1860, Tpau_2682, Tpau_2827, Tpau_3029, Tpau_4117; long-chain-acyl-CoA dehydrogenase: Tpau_1850, Tpau_2533.
Step 10: 2-trans-Dodecenoyl-CoA <=> (S)-3-Hydroxydodecanoyl-CoA. (S)-3-Hydroxydodecanoyl-CoA <=> 2-trans-Dodecenoyl-CoA + H2O (R04170, EC 4.2.1.17). Catalysed by enoyl-CoA hydratase: Tpau_2936; 3-hydroxyacyl-CoA dehydrogenase / enoyl-CoA hydratase / 3-hydroxybutyryl-CoA epimerase: Tpau_0342, Tpau_4183.
Step 11: (S)-3-Hydroxydodecanoyl-CoA <=> 3-Oxododecanoyl-CoA. (S)-3-Hydroxydodecanoyl-CoA + NAD+ <=> 3-Oxododecanoyl-CoA + NADH + H+ (R04741, EC 1.1.1.35). Catalysed by 3-hydroxyacyl-CoA dehydrogenase / enoyl-CoA hydratase / 3-hydroxybutyryl-CoA epimerase: Tpau_0342, Tpau_4183.
Step 12: 3-Oxododecanoyl-CoA <=> Decanoyl-CoA + Acetyl-CoA. Decanoyl-CoA + Acetyl-CoA <=> CoA + 3-Oxododecanoyl-CoA (R04742, EC 2.3.1.16). Catalysed by acetyl-CoA acyltransferase: Tpau_0775, Tpau_3822, Tpau_3832.
Step 13: Decanoyl-CoA => trans-Dec-2-enoyl-CoA. Decanoyl-CoA + FAD <=> trans-Dec-2-enoyl-CoA + FADH2 (R04754, EC 1.3.3.6, 1.3.8.7, 1.3.8.8). Catalysed by acyl-CoA oxidase: Tpau_0678; acyl-CoA dehydrogenase: Tpau_1860, Tpau_2682, Tpau_2827, Tpau_3029, Tpau_4117; long-chain-acyl-CoA dehydrogenase: Tpau_1850, Tpau_2533.
Step 14: trans-Dec-2-enoyl-CoA <=> (S)-Hydroxydecanoyl-CoA. (S)-Hydroxydecanoyl-CoA <=> trans-Dec-2-enoyl-CoA + H2O (R04744, EC 4.2.1.17). Catalysed by enoyl-CoA hydratase: Tpau_2936; 3-hydroxyacyl-CoA dehydrogenase / enoyl-CoA hydratase / 3-hydroxybutyryl-CoA epimerase: Tpau_0342, Tpau_4183.
Step 15: (S)-Hydroxydecanoyl-CoA <=> 3-Oxodecanoyl-CoA. Reaction R04743. No gene is listed for this step.
Step 16: 3-Oxodecanoyl-CoA <=> Octanoyl-CoA + Acetyl-CoA. Octanoyl-CoA + Acetyl-CoA <=> CoA + 3-Oxodecanoyl-CoA (R03778, EC 2.3.1.16). Catalysed by acetyl-CoA acyltransferase: Tpau_0775, Tpau_3822, Tpau_3832.
Step 17: Octanoyl-CoA => trans-Oct-2-enoyl-CoA. Octanoyl-CoA + FAD <=> trans-Oct-2-enoyl-CoA + FADH2 (R03777, EC 1.3.3.6, 1.3.8.7, 1.3.8.8). Catalysed by acyl-CoA oxidase: Tpau_0678; acyl-CoA dehydrogenase: Tpau_1860, Tpau_2682, Tpau_2827, Tpau_3029, Tpau_4117; long-chain-acyl-CoA dehydrogenase: Tpau_1850, Tpau_2533.
Step 18: trans-Oct-2-enoyl-CoA <=> (S)-3-Hydroxyoctanoyl-CoA. (S)-3-Hydroxyoctanoyl-CoA <=> trans-Oct-2-enoyl-CoA + H2O (R04746, EC 4.2.1.17). Catalysed by enoyl-CoA hydratase: Tpau_2936; 3-hydroxyacyl-CoA dehydrogenase / enoyl-CoA hydratase / 3-hydroxybutyryl-CoA epimerase: Tpau_0342, Tpau_4183.
Step 19: (S)-3-Hydroxyoctanoyl-CoA <=> 3-Oxooctanoyl-CoA. (S)-3-Hydroxyoctanoyl-CoA + NAD+ <=> 3-Oxooctanoyl-CoA + NADH + H+ (R04745, EC 1.1.1.35). Catalysed by 3-hydroxyacyl-CoA dehydrogenase / enoyl-CoA hydratase / 3-hydroxybutyryl-CoA epimerase: Tpau_0342, Tpau_4183.
Step 20: 3-Oxooctanoyl-CoA <=> Hexanoyl-CoA + Acetyl-CoA. Hexanoyl-CoA + Acetyl-CoA <=> CoA + 3-Oxooctanoyl-CoA (R04747, EC 2.3.1.16). Catalysed by acetyl-CoA acyltransferase: Tpau_0775, Tpau_3822, Tpau_3832.
Step 21: Hexanoyl-CoA => trans-Hex-2-enoyl-CoA. Hexanoyl-CoA + FAD <=> trans-Hex-2-enoyl-CoA + FADH2 (R04751, EC 1.3.3.6, 1.3.8.7, 1.3.8.8). Catalysed by acyl-CoA oxidase: Tpau_0678; acyl-CoA dehydrogenase: Tpau_1860, Tpau_2682, Tpau_2827, Tpau_3029, Tpau_4117; long-chain-acyl-CoA dehydrogenase: Tpau_1850, Tpau_2533.
Step 22: trans-Hex-2-enoyl-CoA <=> (S)-Hydroxyhexanoyl-CoA. (S)-Hydroxyhexanoyl-CoA <=> trans-Hex-2-enoyl-CoA + H2O (R04749, EC 4.2.1.17). Catalysed by enoyl-CoA hydratase: Tpau_2936; 3-hydroxyacyl-CoA dehydrogenase / enoyl-CoA hydratase / 3-hydroxybutyryl-CoA epimerase: Tpau_0342, Tpau_4183.
Step 23: (S)-Hydroxyhexanoyl-CoA <=> 3-Oxohexanoyl-CoA. (S)-Hydroxyhexanoyl-CoA + NAD+ <=> 3-Oxohexanoyl-CoA + NADH + H+ (R04748, EC 1.1.1.35). Catalysed by 3-hydroxyacyl-CoA dehydrogenase / enoyl-CoA hydratase / 3-hydroxybutyryl-CoA epimerase: Tpau_0342, Tpau_4183.
Step 24: 3-Oxohexanoyl-CoA <=> Butanoyl-CoA + Acetyl-CoA. Acetyl-CoA + Butanoyl-CoA <=> CoA + 3-Oxohexanoyl-CoA (R01177, EC 2.3.1.16, 2.3.1.9). Catalysed by acetyl-CoA C-acetyltransferase: Tpau_0341, Tpau_0428, Tpau_1265, Tpau_3820, Tpau_4182; acetyl-CoA acyltransferase: Tpau_0775, Tpau_3822, Tpau_3832.
Step 25: Butanoyl-CoA <=> Crotonoyl-CoA. Butanoyl-CoA + FAD <=> FADH2 + Crotonoyl-CoA (R01175, EC 1.3.3.6, 1.3.8.7). Catalysed by acyl-CoA oxidase: Tpau_0678; acyl-CoA dehydrogenase: Tpau_1860, Tpau_2682, Tpau_2827, Tpau_3029, Tpau_4117.
Step 26: Crotonoyl-CoA <=> (S)-3-Hydroxybutanoyl-CoA. (S)-3-Hydroxybutanoyl-CoA <=> Crotonoyl-CoA + H2O (R03026, EC 4.2.1.17). Catalysed by enoyl-CoA hydratase: Tpau_2936; 3-hydroxyacyl-CoA dehydrogenase / enoyl-CoA hydratase / 3-hydroxybutyryl-CoA epimerase: Tpau_0342, Tpau_4183.
Step 27: (S)-3-Hydroxybutanoyl-CoA <=> Acetoacetyl-CoA. (S)-3-Hydroxybutanoyl-CoA + NAD+ <=> Acetoacetyl-CoA + NADH + H+ (R01975, EC 1.1.1.35). Catalysed by 3-hydroxyacyl-CoA dehydrogenase / enoyl-CoA hydratase / 3-hydroxybutyryl-CoA epimerase: Tpau_0342, Tpau_4183.
Step 28: Acetoacetyl-CoA <=> Acetyl-CoA. 2 Acetyl-CoA <=> CoA + Acetoacetyl-CoA (R00238, EC 2.3.1.16, 2.3.1.9). Catalysed by acetyl-CoA C-acetyltransferase: Tpau_0341, Tpau_0428, Tpau_1265, Tpau_3820, Tpau_4182; acetyl-CoA acyltransferase: Tpau_0775, Tpau_3822, Tpau_3832.

[Fatty acid biosynthesis, initiation (module M00082, partly present)]
Step 1: Acetyl-CoA => Malonyl-CoA. ATP + Acetyl-CoA + HCO3- <=> ADP + Orthophosphate + Malonyl-CoA (R00742, EC 6.4.1.2). Catalysed by acetyl-CoA/propionyl-CoA/long-chain acyl-CoA carboxylase, biotin carboxylase, biotin carboxyl carrier protein: Tpau_1031.
Step 2: Malonyl-CoA => Malonyl-[acyl-carrier protein]. Malonyl-CoA + Acyl-carrier protein <=> CoA + Malonyl-[acyl-carrier protein] (R01626, EC 2.3.1.39, 2.3.1.-). Catalysed by [acyl-carrier-protein] S-malonyltransferase: Tpau_2724; fatty acid synthase, bacteria type: Tpau_1315.
Step 3: From the substrate of step 1: Acetyl-CoA => Acetyl-[acyl-carrier protein]. Acetyl-CoA + Acyl-carrier protein <=> CoA + Acetyl-[acyl-carrier protein] (R01624, EC 2.3.1.-). Catalysed by fatty acid synthase, bacteria type: Tpau_1315.
Step 4: Acetyl-[acyl-carrier protein] + Malonyl-[acyl-carrier protein] => Acetoacetyl-[acp]. Reaction R04355 (Tpau_1315), as in step 1 of module M00083.
Alternative to steps 3-4: Acetyl-CoA + Malonyl-[acyl-carrier protein] => Acetoacetyl-[acp]. Acetyl-CoA + Malonyl-[acyl-carrier protein] <=> Acetoacetyl-[acp] + CoA + CO2 (R10707, EC 2.3.1.180). Catalysed by 3-oxoacyl-[acyl-carrier-protein] synthase III: Tpau_2109, Tpau_2231.

[Further reactions]
(6Z,9Z,12Z,15Z,18Z,21Z)-Tetracosahexaenoyl-CoA => (2E,6Z,9Z,12Z,15Z,18Z,21Z)-Tetracosaheptaenoyl-CoA. (6Z,9Z,12Z,15Z,18Z,21Z)-Tetracosahexaenoyl-CoA + Oxygen <=> (2E,6Z,9Z,12Z,15Z,18Z,21Z)-Tetracosaheptaenoyl-CoA + Hydrogen peroxide (R07934, EC 1.3.3.6). Catalysed by acyl-CoA oxidase: Tpau_0678.
(6Z,9Z,12Z,15Z,18Z)-Tetracosapentaenoyl-CoA => (2E,6Z,9Z,12Z,15Z,18Z)-Tetracosahexaenoyl-CoA. (6Z,9Z,12Z,15Z,18Z)-Tetracosapentaenoyl-CoA + Oxygen <=> (2E,6Z,9Z,12Z,15Z,18Z)-Tetracosahexaenoyl-CoA + Hydrogen peroxide (R07950, EC 1.3.3.6). Catalysed by acyl-CoA oxidase: Tpau_0678.
Hexadecanoic acid => Palmitoyl-CoA. ATP + Hexadecanoic acid + CoA <=> AMP + Palmitoyl-CoA + Diphosphate (R01280, EC 6.2.1.3). Catalysed by long-chain-fatty-acid---CoA ligase: Tpau_1304, Tpau_1864, Tpau_2680, Tpau_2858, Tpau_3969.
Hexadecanoyl-[acp] => 3-Oxostearoyl-[acp]. Hexadecanoyl-[acp] + Malonyl-[acyl-carrier protein] <=> 3-Oxostearoyl-[acp] + Acyl-carrier protein + CO2 (R07762, EC 2.3.1.-). Catalysed by fatty acid synthase, bacteria type: Tpau_1315.
3-Oxostearoyl-[acp] => (3R)-3-Hydroxyoctadecanoyl-[acyl-carrier protein]. 3-Oxostearoyl-[acp] + NADPH + H+ <=> (3R)-3-Hydroxyoctadecanoyl-[acyl-carrier protein] + NADP+ (R07763, EC 1.1.1.100, 2.3.1.-). Catalysed by 3-oxoacyl-[acyl-carrier protein] reductase: Tpau_0427, Tpau_1857, Tpau_2230, Tpau_2701; fatty acid synthase, bacteria type: Tpau_1315.
(3R)-3-Hydroxyoctadecanoyl-[acyl-carrier protein] => (2E)-Octadecenoyl-[acp]. (3R)-3-Hydroxyoctadecanoyl-[acyl-carrier protein] <=> (2E)-Octadecenoyl-[acp] + H2O (R07764, EC 2.3.1.-). Catalysed by fatty acid synthase, bacteria type: Tpau_1315.
(2E)-Octadecenoyl-[acp] => Octadecanoyl-[acyl-carrier protein]. (2E)-Octadecenoyl-[acp] + NADH + H+ <=> Octadecanoyl-[acyl-carrier protein] + NAD+ (R07765, EC 2.3.1.-). Catalysed by fatty acid synthase, bacteria type: Tpau_1315.
Links Octadecanoyl-[acyl-carrier protein] and Oleoyl-[acyl-carrier protein]. Octadecanoyl-[acyl-carrier protein] + 2 Reduced ferredoxin + Oxygen + 2 H+ <=> Oleoyl-[acyl-carrier protein] + 2 Oxidized ferredoxin + 2 H2O (R03370, EC 1.14.19.2). Catalysed by acyl-[acyl-carrier protein] desaturase: Tpau_3129, Tpau_3535, Tpau_3536, Tpau_4144.
Hexadecanoyl-[acp] => Palmitoyl-CoA. Hexadecanoyl-[acp] + CoA <=> Palmitoyl-CoA + Acyl-carrier protein (R10700, EC 2.3.1.-). Catalysed by fatty acid synthase, bacteria type: Tpau_1315.

[Modules complete in this genome]
beta-Oxidation, acyl-CoA synthesis (M00086)
Fatty acid biosynthesis, elongation (M00083)
beta-Oxidation (M00087)
